One subsystem of AGORA2 Klebsiella pneumoniae subsp pneumoniae KPNIH11, a genome-scale metabolic model of Klebsiella pneumoniae subsp pneumoniae KPNIH11, version 2.01: 3 reactions and 4 genes.
Reactions are grouped by the subsystem they have in other AGORA2 strains.

- Glycodeoxycholic Acid + H2O -> deoxycholic acid + Glycine + H+ in the periplasm. Glycodeoxycholate hydrolysis by bile salt hydrolase (EC 3.5.1.24), periplasmatic, no gene assigned.
- 3alpha,7alpha,12alpha,24-Tetrahydroxy-5beta-cholestanoyl-CoA + NAD+ <-> 3alpha,7alpha,12alpha-trihydroxy-24-oxo-5beta-cholestan-26-oyl-CoA(4-) + H+ + NADH in the cytoplasm. rxn03289, encoded by WP_071526697.1 or KPNIH11_RS26450 or KPNIH11_RS06875 or KPNIH11_RS08015.
- H2O + Taurodeoxycholic acid -> deoxycholic acid + Taurine in the periplasm. Taurodeoxycholate hydrolysis by bile salt hydrolase (EC 3.5.1.24), periplasmatic, no gene assigned.

Genes: WP_071526697.1, KPNIH11_RS26450, KPNIH11_RS06875, KPNIH11_RS08015

Subsystem: Bile acid metabolism